Cardiolipin Biosynthesis CL(13:0/i-14:0/18:0/a-21:0) (SMP0271860, PW273655)

Organism: Mus musculus
Category: Metabolite Pathway / Metabolic
Propagated by homology from PW199155

Description:
Cardiolipin (CL) is an important component of the inner mitochondrial membrane where it constitutes about 20% of the total lipid composition. It is essential for the optimal function of numerous enzymes that are involved in mitochondrial energy metabolism (Wikipedia). Cardiolipin biosynthesis occurs mainly in the mitochondria, but there also exists an alternative synthesis route for CDP-diacylglycerol that takes place in the endoplasmic reticulum. This second route may supplement this pathway. All membrane-localized enzymes are coloured dark green in the image. First, dihydroxyacetone phosphate (or glycerone phosphate) from glycolysis is used by the cytosolic enzyme glycerol-3-phosphate dehydrogenase [NAD(+)] to synthesize sn-glycerol 3-phosphate. Second, the mitochondrial outer membrane enzyme glycerol-3-phosphate acyltransferase esterifies an acyl-group to the sn-1 position of sn-glycerol 3-phosphate to form 1-acyl-sn-glycerol 3-phosphate (lysophosphatidic acid or LPA). Third, the enzyme 1-acyl-sn-glycerol-3-phosphate acyltransferase converts LPA into phosphatidic acid (PA or 1,2-diacyl-sn-glycerol 3-phosphate) by esterifying an acyl-group to the sn-2 position of the glycerol backbone. PA is then transferred to the inner mitochondrial membrane to continue cardiolipin synthesis. Fourth, magnesium-dependent phosphatidate cytidylyltransferase catalyzes the conversion of PA into CDP-diacylglycerol. Fifth, CDP-diacylglycerol--glycerol-3-phosphate 3-phosphatidyltransferase synthesizes phosphatidylglycerophosphate (PGP). Sixth, phosphatidylglycerophosphatase and protein-tyrosine phosphatase dephosphorylates PGP to form phosphatidylglycerol (PG). Last, cardiolipin synthase catalyzes the synthesis of cardiolipin by transferring a phosphatidyl group from a second CDP-diacylglycerol to PG. It requires a divalent metal cation cofactor.

References:
PMID 3027100, PMID 3755721, PMID 3015943, PMID 1721057, PMID 16682971, PMID 16141072